Pathway: Biosynthesis of secondary metabolites - Thioploca ingrica (part 2 of 2)
KEGG pathway tig01110
Organism: Thioploca ingrica (Prokaryotes > Bacteria > other Gammaproteobacteria > Thioploca)
Derived from the reference map by orthology, which does not show that the pathway is active here.

Further reactions:
trans-Anhydromevalonate 5-phosphate <=> Isopentenyl phosphate. trans-Anhydromevalonate 5-phosphate <=> Isopentenyl phosphate + CO2 (R12895, EC 4.1.1.126). Catalysed by flavin prenyltransferase: THII_0695.
1,4-Dihydroxy-2-naphthoate + all-trans-Polyprenyl diphosphate <=> Demethylmenaquinol. all-trans-Polyprenyl diphosphate + 1,4-Dihydroxy-2-naphthoate <=> Demethylmenaquinol + Diphosphate + CO2 (R10757, EC 2.5.1.74). Catalysed by 1,4-dihydroxy-2-naphthoate polyprenyltransferase: THII_1491.
Demethylmenaquinol <=> Menaquinol. Demethylmenaquinol + S-Adenosyl-L-methionine <=> Menaquinol + S-Adenosyl-L-homocysteine (R09736, EC 2.1.1.163). Catalysed by demethylmenaquinone methyltransferase / 2-methoxy-6-polyprenyl-1,4-benzoquinol methylase: THII_1595.
D-Fructose 6-phosphate <=> D-Mannose 6-phosphate. D-Mannose 6-phosphate <=> D-Fructose 6-phosphate (R00772, EC 5.3.1.8). Catalysed by mannose-1-phosphate guanylyltransferase / mannose-6-phosphate isomerase: THII_3057.
D-Mannose 6-phosphate <=> D-Mannose 1-phosphate (R01818, EC 5.4.2.8). Catalysed by phosphomannomutase / phosphoglucomutase: THII_1310.
D-Mannose 1-phosphate <=> GDP-mannose. GTP + D-Mannose 1-phosphate <=> Diphosphate + GDP-mannose (R00885, EC 2.7.7.13). Catalysed by mannose-1-phosphate guanylyltransferase / mannose-6-phosphate isomerase: THII_3057.
Anthraniloyl-CoA <=> 2-Methylquinolin-4-ol. Anthraniloyl-CoA + 2 Malonyl-CoA <=> 2-Methylquinolin-4-ol + 3 CO2 + 3 CoA (R12049, EC 2.3.1.-). Catalysed by acyl carrier protein: THII_2794, THII_3584.
Indoleglycerol phosphate <=> Indole. Indoleglycerol phosphate <=> Indole + D-Glyceraldehyde 3-phosphate (R02340, EC 4.2.1.20). Catalysed by tryptophan synthase alpha chain: THII_2959; tryptophan synthase beta chain: THII_2960; tryptophan synthase beta chain: THII_1420.
L-Methionine <=> S-Adenosyl-L-methionine. Orthophosphate + Diphosphate + S-Adenosyl-L-methionine <=> ATP + L-Methionine + H2O (R00177, EC 2.5.1.6). Catalysed by S-adenosylmethionine synthetase: THII_2912.
L-Serine <=> O-Acetyl-L-serine. L-Serine + Acetyl-CoA <=> O-Acetyl-L-serine + CoA (R00586, EC 2.3.1.30). Catalysed by serine O-acetyltransferase: THII_1566, THII_2545.
Chorismate <=> Prephenate (R01715, EC 5.4.99.5). Catalysed by chorismate mutase / prephenate dehydratase: THII_3387.
Prephenate <=> Phenylpyruvate. Prephenate <=> Phenylpyruvate + H2O + CO2 (R01373, EC 4.2.1.51). Catalysed by chorismate mutase / prephenate dehydratase: THII_3387.
Phenylpyruvate <=> L-Phenylalanine. L-Phenylalanine + 2-Oxoglutarate <=> Phenylpyruvate + L-Glutamate (R00694, EC 2.6.1.1, 2.6.1.9). Catalysed by aspartate aminotransferase: THII_3762; histidinol-phosphate aminotransferase: THII_1832, THII_3386.
Siroheme <=> 12,18-Didecarboxysiroheme. Siroheme <=> 12,18-Didecarboxysiroheme + 2 CO2 (R12000, EC 4.1.1.111). Catalysed by siroheme decarboxylase: THII_2878, THII_2879, THII_2880, THII_2881.
L-Arogenate <=> L-Phenylalanine. L-Arogenate <=> L-Phenylalanine + H2O + CO2 (R00691, EC 4.2.1.51). Catalysed by chorismate mutase / prephenate dehydratase: THII_3387.
Presqualene diphosphate <=> 4,4'-Diapophytoene. Presqualene diphosphate <=> 4,4'-Diapophytoene + Diphosphate (R09793, EC 2.5.1.96). Catalysed by 4,4'-diapophytoene synthase: THII_3156.
L-Glutamate + L-Cysteine => gamma-L-Glutamyl-L-cysteine. ATP + L-Glutamate + L-Cysteine <=> ADP + Orthophosphate + gamma-L-Glutamyl-L-cysteine (R00894, EC 6.3.2.2). Catalysed by glutamate---cysteine ligase: THII_1290.
L-Histidine => Hercynine. L-Histidine + 3 S-Adenosyl-L-methionine + H+ <=> Hercynine + 3 S-Adenosyl-L-homocysteine (R01169, EC 2.1.1.44). Catalysed by L-histidine Nalpha-methyltransferase: THII_3351.
trans,trans-Farnesyl diphosphate <=> di-trans,poly-cis-Undecaprenyl diphosphate. trans,trans-Farnesyl diphosphate + 8 Isopentenyl diphosphate <=> di-trans,poly-cis-Undecaprenyl diphosphate + 8 Diphosphate (R06447, EC 2.5.1.31). Catalysed by undecaprenyl diphosphate synthase: THII_1743.
trans,trans-Farnesyl diphosphate <=> all-trans-Octaprenyl diphosphate. trans,trans-Farnesyl diphosphate + 5 Isopentenyl diphosphate <=> all-trans-Octaprenyl diphosphate + 5 Diphosphate (R09248, EC 2.5.1.90). Catalysed by octaprenyl-diphosphate synthase: THII_3547.
S-Farnesyl protein <=> Protein C-terminal S-farnesyl-L-cysteine. S-Farnesyl protein + H2O <=> Protein C-terminal S-farnesyl-L-cysteine + Peptide (R09845, EC 3.4.24.84). Catalysed by STE24 endopeptidase: THII_3658.
Acyl-carrier protein + Malonyl-CoA <=> Malonyl-[acyl-carrier protein]. Malonyl-CoA + Acyl-carrier protein <=> CoA + Malonyl-[acyl-carrier protein] (R01626, EC 2.3.1.39). Catalysed by [acyl-carrier-protein] S-malonyltransferase: THII_3586.
Acetyl-CoA <=> Malonyl-CoA. ATP + Acetyl-CoA + HCO3- <=> ADP + Orthophosphate + Malonyl-CoA (R00742, EC 6.4.1.2). Catalysed by acetyl-CoA carboxylase, biotin carboxylase subunit: THII_3222; acetyl-CoA carboxylase carboxyl transferase subunit alpha: THII_2595; acetyl-CoA carboxylase carboxyl transferase subunit beta: THII_0217; acetyl-CoA carboxylase biotin carboxyl carrier protein: THII_3223.
Acetate <=> Acetyl-CoA. ATP + Acetate + CoA <=> AMP + Diphosphate + Acetyl-CoA (R00235, EC 6.2.1.1). Catalysed by acetyl-CoA synthetase: THII_1554.
Malonyl-CoA <=> 3-Hydroxyhexadeca-4,6,8,10,12,14-hexaenoyl-[acp]. 8 Malonyl-CoA + 7 NADPH + 7 H+ + Acyl-carrier protein <=> 3-Hydroxyhexadeca-4,6,8,10,12,14-hexaenoyl-[acp] + 8 CoA + 8 CO2 + 6 H2O + 7 NADP+ (R11435). Catalysed by enediyne polyketide synthase: THII_0012.
3-Hydroxyhexadeca-4,6,8,10,12,14-hexaenoyl-[acp] <=> 1,3,5,7,9,11,13-Pentadecaheptaene. 3-Hydroxyhexadeca-4,6,8,10,12,14-hexaenoyl-[acp] <=> 1,3,5,7,9,11,13-Pentadecaheptaene + CO2 + Acyl-carrier protein (R11436). Catalysed by enediyne core biosynthesis thioesterase: THII_2901.
Malonyl-CoA <=> Dodecanoyl-[acyl-carrier protein]. Malonyl-CoA + Acetyl-CoA <=> Dodecanoyl-[acyl-carrier protein] (R11671). Catalysed by 3-oxoacyl-[acyl-carrier protein] reductase: THII_3585; enoyl-[acyl-carrier protein] reductase I: THII_0862; [acyl-carrier-protein] S-malonyltransferase: THII_3586.
L-Aspartate <=> Oxaloacetate. L-Aspartate + 2-Oxoglutarate <=> Oxaloacetate + L-Glutamate (R00355, EC 2.6.1.1). Catalysed by aspartate aminotransferase: THII_3762.
Oxaloacetate <=> Phosphoenolpyruvate. ATP + Oxaloacetate <=> ADP + Phosphoenolpyruvate + CO2 (R00341, EC 4.1.1.49). Catalysed by phosphoenolpyruvate carboxykinase (ATP): THII_0076.
Pyruvate <=> Phosphoenolpyruvate. ATP + Pyruvate <=> ADP + Phosphoenolpyruvate (R00200, EC 2.7.1.40). Catalysed by pyruvate kinase: THII_3339.
Pyruvate <=> Acetyl-CoA. Pyruvate + CoA + NAD+ <=> Acetyl-CoA + CO2 + NADH + H+ (R00209, EC 1.2.1.104). Catalysed by pyruvate dehydrogenase E1 component: THII_3499; dihydrolipoyl dehydrogenase: THII_3258, THII_3443; pyruvate dehydrogenase E2 component (dihydrolipoyllysine-residue acetyltransferase): THII_3498.
Pyruvate <=> Acetyl-CoA. 2 Reduced ferredoxin + Acetyl-CoA + CO2 + 2 H+ <=> 2 Oxidized ferredoxin + Pyruvate + CoA (R01196, EC 1.2.7.1). Catalysed by pyruvate ferredoxin oxidoreductase alpha subunit: THII_3693; pyruvate ferredoxin oxidoreductase beta subunit: THII_3692; pyruvate ferredoxin oxidoreductase gamma subunit: THII_3694.
4-Coumarate <=> 4-Hydroxystyrene. 4-Coumarate <=> 4-Hydroxystyrene + CO2 (R02952, EC 4.1.1.102). Catalysed by flavin prenyltransferase: THII_0695.
L-Tyrosine <=> 3-(4-Hydroxyphenyl)pyruvate. L-Tyrosine + 2-Oxoglutarate <=> 3-(4-Hydroxyphenyl)pyruvate + L-Glutamate (R00734, EC 2.6.1.1, 2.6.1.9). Catalysed by aspartate aminotransferase: THII_3762; histidinol-phosphate aminotransferase: THII_1832, THII_3386.
Dimethylallyl diphosphate <=> tRNA containing 6-isopentenyladenosine. Dimethylallyl diphosphate + tRNA adenine <=> Diphosphate + tRNA containing 6-isopentenyladenosine (R01122, EC 2.5.1.75). Catalysed by tRNA dimethylallyltransferase: THII_2389.
Dimethylallyl diphosphate <=> 1-Hydroxy-2-methyl-2-butenyl 4-diphosphate. Dimethylallyl diphosphate + 2 Oxidized ferredoxin + H2O <=> 1-Hydroxy-2-methyl-2-butenyl 4-diphosphate + 2 Reduced ferredoxin + 2 H+ (R08210, EC 1.17.7.4). Catalysed by 4-hydroxy-3-methylbut-2-en-1-yl diphosphate reductase: THII_3542.
Menaquinone <=> Menaquinol. Menaquinone + H+ + NADH <=> Menaquinol + NAD+ (R02964, EC 1.6.5.2). Catalysed by NAD(P)H dehydrogenase (quinone): THII_2166.
Phylloquinol <=> Phylloquinone. Phylloquinone + NADH + H+ <=> Phylloquinol + NAD+ (R03816, EC 1.6.5.2). Catalysed by NAD(P)H dehydrogenase (quinone): THII_2166.
2-Oxoglutarate <=> Succinyl-CoA. 2-Oxoglutarate + CoA + NAD+ <=> Succinyl-CoA + CO2 + NADH + H+ (R08549, EC 1.2.1.105). Catalysed by 2-oxoglutarate dehydrogenase E1 component: THII_3445; dihydrolipoyl dehydrogenase: THII_3258, THII_3443; 2-oxoglutarate dehydrogenase E2 component (dihydrolipoamide succinyltransferase): THII_3444.
L-Glutamate <=> 2-Oxoglutarate. 2 L-Glutamate + NADP+ <=> L-Glutamine + 2-Oxoglutarate + NADPH + H+ (R00114, EC 1.4.1.13). Catalysed by glutamate synthase (NADPH) large chain: THII_3728; glutamate synthase (NADPH) small chain: THII_3058.
L-Glutamate <=> L-Glutamyl 5-phosphate. ATP + L-Glutamate <=> ADP + L-Glutamyl 5-phosphate (R00239, EC 2.7.2.11). Catalysed by glutamate 5-kinase: THII_2090.
L-Glutamate <=> N-Acetyl-L-glutamate. Acetyl-CoA + L-Glutamate <=> CoA + N-Acetyl-L-glutamate (R00259, EC 2.3.1.1). Catalysed by glutamate N-acetyltransferase / amino-acid N-acetyltransferase: THII_1381; amino-acid N-acetyltransferase: THII_3177.
N-Acetyl-L-glutamate <=> N-Acetyl-L-glutamate 5-phosphate. ATP + N-Acetyl-L-glutamate <=> ADP + N-Acetyl-L-glutamate 5-phosphate (R02649, EC 2.7.2.8). Catalysed by acetylglutamate kinase: THII_0558.
Uroporphyrinogen I <=> Coproporphyrinogen I. Uroporphyrinogen I <=> Coproporphyrinogen I + 4 CO2 (R04972, EC 4.1.1.37). Catalysed by uroporphyrinogen decarboxylase: THII_1278.
3-Phospho-D-glycerate <=> 3-Phospho-D-glyceroyl phosphate. ATP + 3-Phospho-D-glycerate <=> ADP + 3-Phospho-D-glyceroyl phosphate (R01512, EC 2.7.2.3). Catalysed by phosphoglycerate kinase: THII_3340.
3-Phospho-D-glycerate <=> 3-Phosphonooxypyruvate. 3-Phospho-D-glycerate + NAD+ <=> 3-Phosphonooxypyruvate + NADH + H+ (R01513, EC 1.1.1.95). Catalysed by D-3-phosphoglycerate dehydrogenase / 2-oxoglutarate reductase: THII_3060.
L-Serine <=> Pyruvate. L-Serine <=> Pyruvate + Ammonia (R00220, EC 4.3.1.19). Catalysed by threonine dehydratase: THII_1249.
O-Phospho-L-serine <=> 3-Phosphonooxypyruvate. O-Phospho-L-serine + 2-Oxoglutarate <=> 3-Phosphonooxypyruvate + L-Glutamate (R04173, EC 2.6.1.52). Catalysed by phosphoserine aminotransferase: THII_3059.
L-Homocysteine <=> L-Methionine. 5-Methyltetrahydrofolate + L-Homocysteine <=> Tetrahydrofolate + L-Methionine (R00946, EC 2.1.1.13). Catalysed by 5-methyltetrahydrofolate--homocysteine methyltransferase: THII_3343.
2-(2'-Methylthio)ethylmalic acid <=> 3-(2'-Methylthio)ethylmalic acid (R08620, EC 4.2.1.170). Catalysed by 3-isopropylmalate/(R)-2-methylmalate dehydratase large subunit: THII_1823.
2-Oxo-5-methylthiopentanoic acid <=> Homomethionine. 2-Oxo-5-methylthiopentanoic acid + L-Amino acid <=> Homomethionine + 2-Oxo acid (R08622, EC 2.6.1.-). Catalysed by branched-chain amino acid aminotransferase: THII_0104.
D-Glycerate <=> 2-Phospho-D-glycerate. D-Glycerate + ATP <=> 2-Phospho-D-glycerate + ADP (R08572, EC 2.7.1.165). Catalysed by glycerate 2-kinase: THII_2275.
2-Phospho-D-glycerate <=> Phosphoenolpyruvate. 2-Phospho-D-glycerate <=> Phosphoenolpyruvate + H2O (R00658, EC 4.2.1.11). Catalysed by enolase 1/2/3: THII_3630.
2-Phospho-D-glycerate <=> 3-Phospho-D-glycerate (R01518, EC 5.4.2.11). Catalysed by 2,3-bisphosphoglycerate-dependent phosphoglycerate mutase: THII_3779; 2,3-bisphosphoglycerate-dependent phosphoglycerate mutase: THII_3736.
Ammonia <=> L-Glutamine. L-Glutamine + H2O <=> L-Glutamate + Ammonia (R00256, EC 6.3.5.5). Catalysed by carbamoyl-phosphate synthase large subunit: THII_0708; carbamoyl-phosphate synthase small subunit: THII_0709.
L-Proline <=> (S)-1-Pyrroline-5-carboxylate. L-Proline + NAD+ <=> (S)-1-Pyrroline-5-carboxylate + NADH + H+ (R01248, EC 1.5.1.2). Catalysed by pyrroline-5-carboxylate reductase: THII_0058.
L-Proline <=> (S)-1-Pyrroline-5-carboxylate. L-Proline + NADP+ <=> (S)-1-Pyrroline-5-carboxylate + NADPH + H+ (R01251, EC 1.5.1.2). Catalysed by pyrroline-5-carboxylate reductase: THII_0058.
CDP-diacylglycerol <=> Phosphatidylserine. CDP-diacylglycerol + L-Serine <=> CMP + Phosphatidylserine (R01800, EC 2.7.8.8). Catalysed by CDP-diacylglycerol---serine O-phosphatidyltransferase: THII_2326.
Phosphatidylserine <=> Phosphatidylethanolamine. Phosphatidylserine <=> Phosphatidylethanolamine + CO2 (R02055, EC 4.1.1.65). Catalysed by phosphatidylserine decarboxylase: THII_0939.
Phosphatidate <=> CDP-diacylglycerol. CTP + Phosphatidate <=> Diphosphate + CDP-diacylglycerol (R01799, EC 2.7.7.41). Catalysed by phosphatidate cytidylyltransferase: THII_0020, THII_1742.
Phosphatidate <=> 1-Acyl-sn-glycerol 3-phosphate. Phosphatidate + CoA <=> 1-Acyl-sn-glycerol 3-phosphate + Acyl-CoA (R02241, EC 2.3.1.51). Catalysed by 1-acyl-sn-glycerol-3-phosphate acyltransferase: THII_1152, THII_2144.
Phosphatidylethanolamine <=> Phosphatidyl-N-methylethanolamine. S-Adenosyl-L-methionine + Phosphatidylethanolamine <=> S-Adenosyl-L-homocysteine + Phosphatidyl-N-methylethanolamine (R02056, EC 2.1.1.17). Catalysed by phosphatidylethanolamine/phosphatidyl-N-methylethanolamine N-methyltransferase: THII_1959, THII_3689.
Phosphatidyl-N-methylethanolamine <=> Phosphatidyl-N-dimethylethanolamine. S-Adenosyl-L-methionine + Phosphatidyl-N-methylethanolamine <=> S-Adenosyl-L-homocysteine + Phosphatidyl-N-dimethylethanolamine (R03424, EC 2.1.1.71). Catalysed by phosphatidylethanolamine/phosphatidyl-N-methylethanolamine N-methyltransferase: THII_1959, THII_3689.
Phosphatidyl-N-dimethylethanolamine <=> Phosphatidylcholine. S-Adenosyl-L-methionine + Phosphatidyl-N-dimethylethanolamine <=> S-Adenosyl-L-homocysteine + Phosphatidylcholine (R01320, EC 2.1.1.71). Catalysed by phosphatidylethanolamine/phosphatidyl-N-methylethanolamine N-methyltransferase: THII_1959, THII_3689.
ADP <=> ATP. ATP + NDP <=> ADP + Nucleoside triphosphate (R00331, EC 2.7.4.6). Catalysed by nucleoside-diphosphate kinase: THII_1397.
L-Glutamate 5-semialdehyde <=> L-Glutamyl 5-phosphate. L-Glutamate 5-semialdehyde + Orthophosphate + NADP+ <=> L-Glutamyl 5-phosphate + NADPH + H+ (R03313, EC 1.2.1.41). Catalysed by glutamate-5-semialdehyde dehydrogenase: THII_2139.
N-Acetyl-L-glutamate 5-semialdehyde <=> N-Acetyl-L-glutamate 5-phosphate. N-Acetyl-L-glutamate 5-semialdehyde + Orthophosphate + NADP+ <=> N-Acetyl-L-glutamate 5-phosphate + NADPH + H+ (R03443, EC 1.2.1.38). Catalysed by N-acetyl-gamma-glutamyl-phosphate reductase: THII_3822.
S-Adenosylmethioninamine + Putrescine <=> Spermidine. S-Adenosylmethioninamine + Putrescine <=> 5'-Methylthioadenosine + Spermidine (R01920, EC 2.5.1.16). Catalysed by spermidine synthase: THII_3766.
sn-Glycerol 3-phosphate <=> Glycerone phosphate. sn-Glycerol 3-phosphate + NAD+ <=> Glycerone phosphate + NADH + H+ (R00842, EC 1.1.1.94). Catalysed by glycerol-3-phosphate dehydrogenase (NAD(P)+): THII_2596.
sn-Glycerol 3-phosphate <=> Glycerone phosphate. sn-Glycerol 3-phosphate + NADP+ <=> Glycerone phosphate + NADPH + H+ (R00844, EC 1.1.1.94). Catalysed by glycerol-3-phosphate dehydrogenase (NAD(P)+): THII_2596.
sn-Glycerol 3-phosphate <=> 1-Acyl-sn-glycerol 3-phosphate. Acyl phosphate + sn-Glycerol 3-phosphate <=> 1-Acyl-sn-glycerol 3-phosphate + Orthophosphate (R12241, EC 2.3.1.275). Catalysed by acyl phosphate:glycerol-3-phosphate acyltransferase: THII_3926.
D-Ribulose 5-phosphate <=> D-Xylulose 5-phosphate (R01529, EC 5.1.3.1). Catalysed by ribulose-phosphate 3-epimerase: THII_3702.
2-Polyprenyl-6-methoxyphenol <=> 2-Polyprenyl-6-methoxy-1,4-benzoquinone. 2-Polyprenyl-6-methoxyphenol + Oxygen <=> 2-Polyprenyl-6-methoxy-1,4-benzoquinone + H2O (R08773, EC 1.14.13.-). Catalysed by 2-octaprenyl-6-methoxyphenol hydroxylase: THII_0806.
2-Polyprenyl-6-methoxy-1,4-benzoquinone <=> 2-Polyprenyl-3-methyl-6-methoxy-1,4-benzoquinone. 2-Polyprenyl-6-methoxy-1,4-benzoquinone + S-Adenosyl-L-methionine <=> 2-Polyprenyl-3-methyl-6-methoxy-1,4-benzoquinone + S-Adenosyl-L-homocysteine (R08774). Catalysed by demethylmenaquinone methyltransferase / 2-methoxy-6-polyprenyl-1,4-benzoquinol methylase: THII_1595.
2-Polyprenyl-3-methyl-6-methoxy-1,4-benzoquinone <=> 2-Polyprenyl-3-methyl-5-hydroxy-6-methoxy-1,4-benzoquinone. 2-Polyprenyl-3-methyl-6-methoxy-1,4-benzoquinone + Reduced acceptor + Oxygen <=> 2-Polyprenyl-3-methyl-5-hydroxy-6-methoxy-1,4-benzoquinone + Acceptor + H2O (R08775, EC 1.14.13.-). Catalysed by 3-demethoxyubiquinol 3-hydroxylase: THII_2184.
D-Fructose 6-phosphate <=> D-Fructose 1,6-bisphosphate. ATP + D-Fructose 6-phosphate <=> ADP + D-Fructose 1,6-bisphosphate (R00756, EC 2.7.1.11). Catalysed by ATP-dependent phosphofructokinase / diphosphate-dependent phosphofructokinase: THII_0379.
D-Fructose 1,6-bisphosphate <=> Glycerone phosphate + D-Glyceraldehyde 3-phosphate (R01068, EC 4.1.2.13). Catalysed by fructose-bisphosphate aldolase, class II: THII_3338.
D-Glyceraldehyde 3-phosphate <=> Glycerone phosphate (R01015, EC 5.3.1.1). Catalysed by triosephosphate isomerase (TIM): THII_3402.
D-Glyceraldehyde 3-phosphate <=> 3-Phospho-D-glyceroyl phosphate. D-Glyceraldehyde 3-phosphate + Orthophosphate + NAD+ <=> 3-Phospho-D-glyceroyl phosphate + NADH + H+ (R01061, EC 1.2.1.12). Catalysed by glyceraldehyde 3-phosphate dehydrogenase (phosphorylating): THII_0784.
D-Glyceraldehyde 3-phosphate + D-Fructose 6-phosphate <=> D-Erythrose 4-phosphate + D-Xylulose 5-phosphate. D-Fructose 6-phosphate + D-Glyceraldehyde 3-phosphate <=> D-Erythrose 4-phosphate + D-Xylulose 5-phosphate (R01067, EC 2.2.1.1). Catalysed by transketolase: THII_0785, THII_1873, THII_1874.
D-Glyceraldehyde 3-phosphate + Sedoheptulose 7-phosphate <=> D-Xylulose 5-phosphate + D-Ribose 5-phosphate. Sedoheptulose 7-phosphate + D-Glyceraldehyde 3-phosphate <=> D-Ribose 5-phosphate + D-Xylulose 5-phosphate (R01641, EC 2.2.1.1). Catalysed by transketolase: THII_0785, THII_1873, THII_1874.
D-Ribose 5-phosphate <=> 5-Phospho-alpha-D-ribose 1-diphosphate. ATP + D-Ribose 5-phosphate <=> AMP + 5-Phospho-alpha-D-ribose 1-diphosphate (R01049, EC 2.7.6.1). Catalysed by ribose-phosphate pyrophosphokinase: THII_2308.
D-Ribose 5-phosphate <=> D-Ribulose 5-phosphate (R01056, EC 5.3.1.6). Catalysed by ribose 5-phosphate isomerase A: THII_0863.
D-Fructose 6-phosphate <=> D-Fructose 1,6-bisphosphate. Diphosphate + D-Fructose 6-phosphate <=> Orthophosphate + D-Fructose 1,6-bisphosphate (R00764, EC 2.7.1.90). Catalysed by ATP-dependent phosphofructokinase / diphosphate-dependent phosphofructokinase: THII_0379.
2-Oxoadipate <=> Glutaryl-CoA. 2-Oxoadipate + CoA + NAD+ <=> Glutaryl-CoA + CO2 + NADH + H+ (R01933, EC 1.2.1.-). Catalysed by dihydrolipoyl dehydrogenase: THII_3258, THII_3443; 2-oxoglutarate dehydrogenase E2 component (dihydrolipoamide succinyltransferase): THII_3444.
Indole <=> L-Tryptophan. L-Serine + Indole <=> L-Tryptophan + H2O (R00674, EC 4.2.1.20). Catalysed by tryptophan synthase alpha chain: THII_2959; tryptophan synthase beta chain: THII_2960; tryptophan synthase beta chain: THII_1420.
S-Adenosyl-L-methionine <=> S-Adenosylmethioninamine. S-Adenosyl-L-methionine + H+ <=> S-Adenosylmethioninamine + CO2 (R00178, EC 4.1.1.50). Catalysed by S-adenosylmethionine decarboxylase: THII_3899.
L-Arginine <=> Agmatine. L-Arginine <=> Agmatine + CO2 (R00566, EC 4.1.1.19). Catalysed by arginine decarboxylase: THII_3186.
Agmatine <=> N-Carbamoylputrescine. Agmatine + H2O <=> N-Carbamoylputrescine + Ammonia (R01416, EC 3.5.3.12). Catalysed by agmatine deiminase: THII_0351.
Prephenate <=> 3-(4-Hydroxyphenyl)pyruvate. Prephenate + NAD+ <=> 3-(4-Hydroxyphenyl)pyruvate + CO2 + NADH + H+ (R01728, EC 1.3.1.12). Catalysed by prephenate dehydrogenase: THII_0031.
Isocitrate <=> Oxalosuccinate. Isocitrate + NADP+ <=> Oxalosuccinate + NADPH + H+ (R01899, EC 1.1.1.42). Catalysed by isocitrate dehydrogenase: THII_3572.
Oxalosuccinate <=> 2-Oxoglutarate. Oxalosuccinate <=> 2-Oxoglutarate + CO2 (R00268, EC 1.1.1.42). Catalysed by isocitrate dehydrogenase: THII_3572.
(S)-Malate <=> Fumarate. (S)-Malate <=> Fumarate + H2O (R01082, EC 4.2.1.2). Catalysed by fumarate hydratase, class I: THII_3214.
D-Glucose 1-phosphate <=> alpha-D-Glucose 6-phosphate (R00959, EC 5.4.2.2). Catalysed by phosphoglucomutase: THII_1311; phosphomannomutase / phosphoglucomutase: THII_1310.
alpha-D-Glucose 6-phosphate <=> beta-D-Glucose 6-phosphate (R02739, EC 5.1.3.15, 5.3.1.9). Catalysed by glucose-6-phosphate 1-epimerase: THII_0435; glucose-6-phosphate isomerase: THII_1441.
beta-D-Glucose 6-phosphate <=> D-Glucono-1,5-lactone 6-phosphate. beta-D-Glucose 6-phosphate + NADP+ <=> D-Glucono-1,5-lactone 6-phosphate + NADPH + H+ (R02736, EC 1.1.1.363, 1.1.1.49). Catalysed by glucose-6-phosphate 1-dehydrogenase: THII_0436.
D-Glucono-1,5-lactone 6-phosphate <=> 6-Phospho-D-gluconate. D-Glucono-1,5-lactone 6-phosphate + H2O <=> 6-Phospho-D-gluconate (R02035, EC 3.1.1.31). Catalysed by 6-phosphogluconolactonase: THII_0434.
6-Phospho-D-gluconate <=> D-Ribulose 5-phosphate. 6-Phospho-D-gluconate + NADP+ <=> D-Ribulose 5-phosphate + CO2 + NADPH + H+ (R01528, EC 1.1.1.44). Catalysed by 6-phosphogluconate dehydrogenase: THII_2722.
6-Phospho-D-gluconate <=> D-Ribulose 5-phosphate. 6-Phospho-D-gluconate + NAD+ <=> D-Ribulose 5-phosphate + CO2 + NADH + H+ (R10221, EC 1.1.1.343). Catalysed by 6-phosphogluconate dehydrogenase: THII_2722.
beta-D-Glucose 6-phosphate <=> D-Glucono-1,5-lactone 6-phosphate. beta-D-Glucose 6-phosphate + NAD+ <=> D-Glucono-1,5-lactone 6-phosphate + NADH + H+ (R10907, EC 1.1.1.363). Catalysed by glucose-6-phosphate 1-dehydrogenase: THII_0436.
alpha-D-Glucose 6-phosphate <=> beta-D-Fructose 6-phosphate (R02740, EC 5.3.1.9). Catalysed by glucose-6-phosphate isomerase: THII_1441.
alpha-D-Glucose 6-phosphate <=> D-Fructose 6-phosphate (R13199, EC 5.3.1.9). Catalysed by glucose-6-phosphate isomerase: THII_1441.
D-Glucose 1-phosphate <=> D-Glucose 6-phosphate (R08639, EC 5.4.2.2). Catalysed by phosphoglucomutase: THII_1311; phosphomannomutase / phosphoglucomutase: THII_1310.
D-Glucose 6-phosphate <=> D-Glucose. ATP + D-Glucose <=> ADP + D-Glucose 6-phosphate (R00299, EC 2.7.1.2). Catalysed by glucokinase: THII_0184.
D-Glucose 6-phosphate <=> D-Fructose 6-phosphate (R00771, EC 5.3.1.9). Catalysed by glucose-6-phosphate isomerase: THII_1441.
1D-myo-Inositol 3-phosphate <=> myo-Inositol. 1D-myo-Inositol 3-phosphate + H2O <=> myo-Inositol + Orthophosphate (R01187, EC 3.1.3.25). Catalysed by myo-inositol-1(or 4)-monophosphatase: THII_2118.
Starch <=> D-Glucose 1-phosphate. Starch + Orthophosphate <=> Amylose + D-Glucose 1-phosphate (R02111, EC 2.4.1.1). Catalysed by glycogen phosphorylase: THII_0256, THII_1547; 4-alpha-glucanotransferase: THII_1442.
L-Homoserine <=> O-Succinyl-L-homoserine. Succinyl-CoA + L-Homoserine <=> CoA + O-Succinyl-L-homoserine (R01777, EC 2.3.1.46). Catalysed by homoserine O-acetyltransferase/O-succinyltransferase: THII_3287.
Succinate <=> Succinyl-CoA. ATP + Succinate + CoA <=> ADP + Orthophosphate + Succinyl-CoA (R00405, EC 6.2.1.5). Catalysed by succinyl-CoA synthetase alpha subunit: THII_3361; succinyl-CoA synthetase beta subunit: THII_3362.
Succinate <=> Fumarate. Quinone + Succinate <=> Hydroquinone + Fumarate (R02164, EC 1.3.5.1). Catalysed by succinate dehydrogenase flavoprotein subunit: THII_0431; succinate dehydrogenase iron-sulfur subunit: THII_0430, THII_3860; succinate dehydrogenase cytochrome b subunit: THII_0433; succinate dehydrogenase membrane anchor subunit: THII_0432.
L-Threonine <=> 2-Oxobutanoate. L-Threonine <=> 2-Oxobutanoate + Ammonia (R00996, EC 4.3.1.19). Catalysed by threonine dehydratase: THII_1249.
Fe-coproporphyrin III <=> Coproporphyrin III. Fe-coproporphyrin III + 2 H+ <=> Coproporphyrin III + Fe2+ (R11329, EC 4.99.1.9). Catalysed by protoporphyrin/coproporphyrin ferrochelatase: THII_3715.
Aminofructose 6-phosphate <=> Iminoerythrose 4-phosphate. Aminofructose 6-phosphate + D-Ribose 5-phosphate <=> Iminoerythrose 4-phosphate + Sedoheptulose 7-phosphate (R06590, EC 2.2.1.1). Catalysed by transketolase: THII_0785, THII_1873, THII_1874.
AMP <=> ADP. ATP + AMP <=> 2 ADP (R00127, EC 2.7.4.3). Catalysed by adenylate kinase: THII_2611.
IMP <=> 1-(5'-Phosphoribosyl)-5-formamido-4-imidazolecarboxamide. IMP + H2O <=> 1-(5'-Phosphoribosyl)-5-formamido-4-imidazolecarboxamide (R01127, EC 3.5.4.10). Catalysed by phosphoribosylaminoimidazolecarboxamide formyltransferase / IMP cyclohydrolase: THII_1633.
IMP <=> Xanthosine 5'-phosphate. IMP + NAD+ + H2O <=> Xanthosine 5'-phosphate + NADH + H+ (R01130, EC 1.1.1.205). Catalysed by IMP dehydrogenase: THII_2314.
Xanthosine 5'-phosphate <=> Xanthine. Xanthosine 5'-phosphate + Diphosphate <=> Xanthine + 5-Phospho-alpha-D-ribose 1-diphosphate (R02142, EC 2.4.2.8). Catalysed by hypoxanthine phosphoribosyltransferase: THII_0202.
Xanthosine 5'-phosphate <=> Xanthosine. Xanthosine 5'-phosphate + H2O <=> Xanthosine + Orthophosphate (R02719, EC 3.1.3.5). Catalysed by 5'/3'-nucleotidase: THII_1715.
Sulfate <=> Adenylyl sulfate. ATP + Sulfate <=> Diphosphate + Adenylyl sulfate (R00529, EC 2.7.7.4). Catalysed by sulfate adenylyltransferase: THII_1057.
L-Asparagine <=> L-Aspartate. ATP + L-Aspartate + L-Glutamine + H2O <=> AMP + Diphosphate + L-Asparagine + L-Glutamate (R00578, EC 6.3.5.4). Catalysed by asparagine synthase (glutamine-hydrolysing): THII_2274, THII_2303, THII_3577, THII_3707.
N-Acetylornithine <=> L-Ornithine. N-Acetylornithine + H2O <=> Acetate + L-Ornithine (R00669, EC 3.5.1.16). Catalysed by acetylornithine deacetylase: THII_3179.
5-Phosphoribosylamine <=> 5-Phospho-alpha-D-ribose 1-diphosphate. 5-Phosphoribosylamine + Diphosphate + L-Glutamate <=> L-Glutamine + 5-Phospho-alpha-D-ribose 1-diphosphate + H2O (R01072, EC 2.4.2.14). Catalysed by amidophosphoribosyltransferase: THII_1296.
L-Leucine <=> 4-Methyl-2-oxopentanoate. L-Leucine + 2-Oxoglutarate <=> 4-Methyl-2-oxopentanoate + L-Glutamate (R01090, EC 2.6.1.42). Catalysed by branched-chain amino acid aminotransferase: THII_0104.
beta-D-Glucose <=> beta-D-Glucose 6-phosphate. ATP + beta-D-Glucose <=> ADP + beta-D-Glucose 6-phosphate (R01600, EC 2.7.1.2). Catalysed by glucokinase: THII_0184.
beta-D-Glucose <=> beta-D-Glucose 6-phosphate. Polyphosphate + beta-D-Glucose <=> Polyphosphate + beta-D-Glucose 6-phosphate (R02187, EC 2.7.1.63). Catalysed by polyphosphate glucokinase: THII_0714.
Apo-[acyl-carrier protein] <=> Acyl-carrier protein. CoA + Apo-[acyl-carrier protein] <=> Adenosine 3',5'-bisphosphate + Acyl-carrier protein (R01625, EC 2.7.8.7). Catalysed by holo-[acyl-carrier protein] synthase: THII_2170.
alpha-D-Glucose <=> alpha-D-Glucose 6-phosphate. ATP + alpha-D-Glucose <=> ADP + alpha-D-Glucose 6-phosphate (R01786, EC 2.7.1.2). Catalysed by glucokinase: THII_0184.
alpha-D-Glucose <=> alpha-D-Glucose 6-phosphate. Polyphosphate + alpha-D-Glucose <=> Polyphosphate + alpha-D-Glucose 6-phosphate (R02189, EC 2.7.1.63). Catalysed by polyphosphate glucokinase: THII_0714.
N-Acetylornithine <=> N-Acetyl-L-glutamate 5-semialdehyde. N-Acetylornithine + 2-Oxoglutarate <=> N-Acetyl-L-glutamate 5-semialdehyde + L-Glutamate (R02283, EC 2.6.1.11). Catalysed by acetylornithine/N-succinyldiaminopimelate aminotransferase: THII_0712.
5-Phosphoribosylamine <=> 5'-Phosphoribosylglycinamide. ATP + 5-Phosphoribosylamine + Glycine <=> ADP + Orthophosphate + 5'-Phosphoribosylglycinamide (R04144, EC 6.3.4.13). Catalysed by phosphoribosylamine---glycine ligase: THII_0124.
5'-Phosphoribosylglycinamide <=> 5'-Phosphoribosyl-N-formylglycinamide. 10-Formyltetrahydrofolate + 5'-Phosphoribosylglycinamide <=> Tetrahydrofolate + 5'-Phosphoribosyl-N-formylglycinamide (R04325, EC 2.1.2.2). Catalysed by phosphoribosylglycinamide formyltransferase 1: THII_3938.
5'-Phosphoribosyl-N-formylglycinamide <=> 2-(Formamido)-N1-(5'-phosphoribosyl)acetamidine. ATP + 5'-Phosphoribosyl-N-formylglycinamide + L-Glutamine + H2O <=> ADP + Orthophosphate + 2-(Formamido)-N1-(5'-phosphoribosyl)acetamidine + L-Glutamate (R04463, EC 6.3.5.3). Catalysed by phosphoribosylformylglycinamidine synthase: THII_3019.
2-(Formamido)-N1-(5'-phosphoribosyl)acetamidine <=> Aminoimidazole ribotide. ATP + 2-(Formamido)-N1-(5'-phosphoribosyl)acetamidine <=> ADP + Orthophosphate + Aminoimidazole ribotide (R04208, EC 6.3.3.1). Catalysed by phosphoribosylformylglycinamidine cyclo-ligase: THII_3937.
Aminoimidazole ribotide <=> 5-Carboxyamino-1-(5-phospho-D-ribosyl)imidazole. ATP + Aminoimidazole ribotide + HCO3- <=> ADP + Orthophosphate + 5-Carboxyamino-1-(5-phospho-D-ribosyl)imidazole (R07404, EC 6.3.4.18). Catalysed by 5-(carboxyamino)imidazole ribonucleotide synthase: THII_1039.
5-Carboxyamino-1-(5-phospho-D-ribosyl)imidazole <=> 1-(5-Phospho-D-ribosyl)-5-amino-4-imidazolecarboxylate (R07405, EC 5.4.99.18). Catalysed by 5-(carboxyamino)imidazole ribonucleotide mutase: THII_1038.
1-(5-Phospho-D-ribosyl)-5-amino-4-imidazolecarboxylate <=> 1-(5'-Phosphoribosyl)-5-amino-4-(N-succinocarboxamide)-imidazole. ATP + 1-(5-Phospho-D-ribosyl)-5-amino-4-imidazolecarboxylate + L-Aspartate <=> ADP + Orthophosphate + 1-(5'-Phosphoribosyl)-5-amino-4-(N-succinocarboxamide)-imidazole (R04591, EC 6.3.2.6). Catalysed by phosphoribosylaminoimidazole-succinocarboxamide synthase: THII_3162.
1-(5'-Phosphoribosyl)-5-amino-4-(N-succinocarboxamide)-imidazole <=> 1-(5'-Phosphoribosyl)-5-amino-4-imidazolecarboxamide. 1-(5'-Phosphoribosyl)-5-amino-4-(N-succinocarboxamide)-imidazole <=> Fumarate + 1-(5'-Phosphoribosyl)-5-amino-4-imidazolecarboxamide (R04559, EC 4.3.2.2). Catalysed by adenylosuccinate lyase: THII_3541.
1-(5'-Phosphoribosyl)-5-amino-4-imidazolecarboxamide <=> 1-(5'-Phosphoribosyl)-5-formamido-4-imidazolecarboxamide. 10-Formyltetrahydrofolate + 1-(5'-Phosphoribosyl)-5-amino-4-imidazolecarboxamide <=> Tetrahydrofolate + 1-(5'-Phosphoribosyl)-5-formamido-4-imidazolecarboxamide (R04560, EC 2.1.2.3). Catalysed by phosphoribosylaminoimidazolecarboxamide formyltransferase / IMP cyclohydrolase: THII_1633.
2-Octaprenyl-6-methoxy-1,4-benzoquinone <=> 2-Octaprenyl-3-methyl-6-methoxy-1,4-benzoquinone. 2-Octaprenyl-6-methoxy-1,4-benzoquinone + S-Adenosyl-L-methionine <=> 2-Octaprenyl-3-methyl-6-methoxy-1,4-benzoquinone + S-Adenosyl-L-homocysteine (R04990). Catalysed by demethylmenaquinone methyltransferase / 2-methoxy-6-polyprenyl-1,4-benzoquinol methylase: THII_1595.
2-Octaprenyl-3-methyl-5-hydroxy-6-methoxy-1,4-benzoquinone <=> Ubiquinone-8. 2-Octaprenyl-3-methyl-5-hydroxy-6-methoxy-1,4-benzoquinone + S-Adenosyl-L-methionine <=> Ubiquinone-8 + S-Adenosyl-L-homocysteine (R05614, EC 2.1.1.64). Catalysed by 2-polyprenyl-6-hydroxyphenyl methylase / 3-demethylubiquinone-9 3-methyltransferase: THII_0670.
UDP-glucose <=> D-Glucose 1-phosphate. UTP + D-Glucose 1-phosphate <=> Diphosphate + UDP-glucose (R00289, EC 2.7.7.9). Catalysed by UTP--glucose-1-phosphate uridylyltransferase: THII_1133.
D-Fructose <=> D-Fructose 6-phosphate. ATP + D-Fructose <=> ADP + D-Fructose 6-phosphate (R00760, EC 2.7.1.4). Catalysed by fructokinase: THII_3035.
Links UDP-glucose and UDP-6-sulfoquinovose. UDP-glucose + Sulfite <=> UDP-6-sulfoquinovose + H2O (R05775, EC 3.13.1.1). Catalysed by UDP-sulfoquinovose synthase: THII_3662.
Enzyme N6-(dihydrolipoyl)lysine + NAD+ <=> Enzyme N6-(lipoyl)lysine + NADH + H+ (R07618, EC 1.8.1.4). Catalysed by dihydrolipoyl dehydrogenase: THII_3258, THII_3443.

Other genes on the map:
THII_2622: pyruvate, phosphate dikinase [K01006; EC 2.7.9.1]
THII_3588: phosphate acyltransferase [K03621; EC 2.3.1.274]
THII_0353: N-carbamoylputrescine amidase [K12251; EC 3.5.1.53]
THII_0009: hypothetical protein [K21161]
THII_0010: ASPIC/UnbV domain-containing protein [K21162]
THII_0011: hypothetical protein [K21163]
THII_2675: lipid carrier protein [K24843]

Modules complete in this genome:
Valine/isoleucine biosynthesis, pyruvate => valine / 2-oxobutanoate => isoleucine (M00019)
Shikimate pathway, phosphoenolpyruvate + erythrose-4P => chorismate (M00022)
Tryptophan biosynthesis, chorismate => tryptophan (M00023)
Riboflavin biosynthesis, plants and bacteria, GTP => riboflavin/FMN/FAD (M00125)
Glyoxylate cycle (M00012)
Pantothenate biosynthesis, valine/L-aspartate => pantothenate (M00119)
Threonine biosynthesis, aspartate => homoserine => threonine (M00018)
Heme biosynthesis, plants and bacteria, glutamate => heme (M00121)
Leucine biosynthesis, 2-oxoisovalerate => 2-oxoisocaproate (M00432)
Siroheme biosynthesis, glutamyl-tRNA => siroheme (M00846)
dTDP-L-Rha biosynthesis, Glc-1P => dTDP-L-Rha (M00793)
